Path2Models BMID000000141256: Reactions with no subsystem (part 3 of 6)
Organism: Burkholderia sp. CCGE1001
819 reactions and 761 genes.

276. MNXR62054_i, EC 3.6.1.9
   H2O + a dinucleotide (nucleic acid) ⇌ 2 H(+) + 2 a nucleoside monophosphate  (intracellular)
   Genes: MetaCyc_GI28_3953_MONOMER

277. MNXR37944_i, EC 3.1.13.1
   a tRNA precursor with a 5' extension and a long 3' trailer ⇌ a tRNA precursor with a 5' extension + a nucleoside monophosphate  (intracellular)
   Genes: MetaCyc_GI28_3110_MONOMER or MetaCyc_GI28_1954_MONOMER

278. MNXR37999_i, EC 2.7.7.56
   ribonucleoside diphosphate + a tRNA precursor with a 5' extension ⇌ a tRNA precursor with a 5' extension and a short 3' extension + phosphate  (intracellular)
   Genes: MetaCyc_GI28_2759_MONOMER

279. MNXR24313_i, EC 3.1.26.12
   a polycistronic tRNA precursor ⇌ a tRNA precursor with a 5' extension and a short 3' extension + a polycistronic tRNA precursor  (intracellular)

280. MNXR37998_i, EC 3.1.13.1
   a tRNA precursor with a 5' extension and a long 3' trailer ⇌ a tRNA precursor with a 5' extension and a short 3' extension + a nucleoside monophosphate  (intracellular)
   Genes: MetaCyc_GI28_3110_MONOMER or MetaCyc_GI28_1954_MONOMER

281. MNXR38004_i, EC 3.1.13.1
   a nucleoside monophosphate ⇌ mutated tRNA  (intracellular)
   Genes: MetaCyc_GI28_3110_MONOMER or MetaCyc_GI28_1954_MONOMER

282. MNXR36848_i, EC 3.1.13.1
   a nucleoside monophosphate ⇌ RNase II degradation substrate mRNA  (intracellular)
   Genes: MetaCyc_GI28_3110_MONOMER or MetaCyc_GI28_1954_MONOMER

283. MNXR61637_i, EC 3.1.11.6
   H2O + single-stranded DNA ⇌ a single-stranded oligodeoxyribonucleotide + a nucleoside monophosphate  (intracellular)
   Genes: MetaCyc_GI28_5021_MONOMER or MetaCyc_GI28_2893_MONOMER

284. 5'-ribonucleotide phosphohydrolase (MNXR36394_i), EC 3.1.3.31, 3.1.3.5
   H2O + a nucleoside monophosphate ⇌ ribonucleoside + phosphate  (intracellular)
   Genes: MetaCyc_GI28_357_MONOMER

285. MNXR24306_i, EC 3.1.26.12
   a polycistronic tRNA precursor ⇌ a polycistronic tRNA precursor + a tRNA precursor with a 5' extension and a long 3' trailer  (intracellular)

286. MNXR61938_i, EC 6.5.1.2
   DNA + NAD(+) + (deoxynucleotides)(m) ⇌ AMP + beta-nicotinamide D-ribonucleotide + (deoxynucleotides)(m)  (intracellular)
   Genes: MetaCyc_GI28_1753_MONOMER or MetaCyc_GI28_1782_MONOMER or MetaCyc_GI28_2193_MONOMER

287. MNXR61937_i, EC 6.5.1.1
   diphosphate(3-) + AMP + deoxyribonucleotide ⇌ deoxyribonucleotide + ATP + (deoxynucleotides)(m)  (intracellular)
   Genes: MetaCyc_GI28_1753_MONOMER or MetaCyc_GI28_1782_MONOMER

288. MNXR36856_i, EC 3.1.21.3
   ATP + DNA ⇌ ADP + a double stranded DNA with 5'-terminal phosphate + phosphate  (intracellular)
   Genes: MetaCyc_GI28_1790_MONOMER

289. MNXR36914_i, EC 3.2.2.23
   DNA + 2,6-diamino-5-formamido-4-hydroxypyrimidine ⇌ a DNA containing ring-opened 7-methylguanine + H2O  (intracellular)
   Genes: MetaCyc_GI28_308_MONOMER

290. MNXR63196_i, EC 6.3.4.19
   2 H(+) + diphosphate(3-) + AMP + a [tRNAIle2]-2-lysidine34 ⇌ a [tRNAIle2]-cytidine34 + ATP + L-lysinium(1+)  (intracellular)
   Genes: MetaCyc_GI28_2250_MONOMER

291. MNXR63935_i, EC 2.5.1.75
   Dimethylallyl diphosphate + polynucleotide ⇌ diphosphate(3-) + a tRNA containing N6-dimethylallyladenosine  (intracellular)
   Genes: MetaCyc_GI28_467_MONOMER

292. MNXR63932_i, EC 2.7.7.41
   H(+) + a 1,2-diacylglycerol-3-phosphate + CTP(3-) ⇌ diphosphate(3-) + a CDP-2,3,4-saturated-diacylglycerol  (intracellular)
   Genes: MetaCyc_GI28_2182_MONOMER

293. MNXR63715_i, EC 2.5.1.39
   4-hydroxybenzoate + all-trans-Heptaprenyl diphosphate ⇌ diphosphate(3-) + 3-heptaprenyl-4-hydroxybenzoate  (intracellular)
   Genes: MetaCyc_GI28_432_MONOMER

294. MNXR56197_i, EC 2.5.1.39
   H(+) + diphosphate(3-) + 3-decaprenyl-4-hydroxybenzoate ⇌ 4-hydroxybenzoate + all-trans-decaprenyl diphosphate  (intracellular)
   Genes: MetaCyc_GI28_432_MONOMER

295. MNXR21421_i, EC 2.5.1.39
   4-hydroxybenzoate + a polyisoprenyl diphosphate ⇌ diphosphate(3-) + a 4-hydroxy-3-polyprenylbenzoate  (intracellular)
   Genes: MetaCyc_GI28_432_MONOMER

296. MNXR61616_i, EC 2.7.7.61
   2 H(+) + a citrate lyase apo-[acyl-carrier protein] + 2'-(5''-triphosphoribosyl)-3'-dephospho-CoA ⇌ diphosphate(3-) + a citrate lyase holo-[acyl-carrier protein]  (intracellular)

297. diphosphate phosphohydrolase (MNXR4373_i), EC 3.6.1.1
   H(+) + 2 phosphate ⇌ diphosphate(3-) + H2O  (intracellular)
   Genes: MetaCyc_GI28_867_MONOMER

298. MNXR20784_i, EC 6.3.4.5
   H(+) + canavaninosuccinate + diphosphate(3-) + AMP ⇌ O-ureidohomoserine + ATP + L-aspartate(1-)  (intracellular)
   Genes: MetaCyc_GI28_2904_MONOMER

299. MNXR55084_i, EC 1.4.3.-, 1.4.3.16
   H(+) + succinate(2-) + Iminoaspartate ⇌ L-aspartate(1-) + fumarate(2-)  (intracellular)
   Genes: MetaCyc_GI28_2846_MONOMER

300. MNXR22505_i, EC 4.3.2.1
   L-canavanine + fumarate(2-) ⇌ canavaninosuccinate  (intracellular)
   Genes: MetaCyc_GI28_821_MONOMER

301. MNXR52112_i, EC 1.3.5.4
   succinate(2-) + a menaquinone ⇌ a menaquinol + fumarate(2-)  (intracellular)
   Genes: MetaCyc_GI28_5045_MONOMER

302. MNXR63934_i, EC 1.3.5.3
   protoporphyrinogen(2-) + 3 a menaquinone ⇌ 3 a menaquinol + Protoporphyrin  (intracellular)

303. MNXR52452_i, EC 1.1.5.4
   a menaquinol + oxaloacetate ⇌ a menaquinone + (S)-malate  (intracellular)

304. MNXR21418_i, EC 2.7.7.80
   a carboxy-adenylated small subunit of molybdopterin synthase + diphosphate(3-) ⇌ a small subunit of molybdopterin synthase + ATP  (intracellular)

305. MNXR63500_i, EC 2.8.1.12
   2 a small subunit of molybdopterin synthase + molybdopterin(3-) ⇌ 2 a thiocarboxylated small subunit of molybdopterin synthase + precursor Z + H2O  (intracellular)
   Genes: MetaCyc_GI28_1844_MONOMER

306. MNXR22178_i, EC 2.8.1.11
   a carboxy-adenylated small subunit of molybdopterin synthase + an [L-cysteine desulfurase]-S-sulfanyl-L-cysteine ⇌ a thiocarboxylated small subunit of molybdopterin synthase + AMP + an L-cysteine desulfurase  (intracellular)

307. MNXR24160_i, EC 2.8.1.7
   L-cysteine zwitterion + an L-cysteine desulfurase ⇌ L-alanine zwitterion + an [L-cysteine desulfurase]-S-sulfanyl-L-cysteine  (intracellular)
   Genes: MetaCyc_GI28_2322_MONOMER

308. MNXR22265_i
   AMP + an L-cysteine desulfurase + a thiocarboxy-adenylated-[ThiS-Protein] ⇌ an [L-cysteine desulfurase]-S-sulfanyl-L-cysteine + a carboxy-adenylated-[ThiS sulfur-carrier protein]  (intracellular)

309. MNXR24017_i, EC 2.7.7.73
   diphosphate(3-) + a carboxy-adenylated-[ThiS sulfur-carrier protein] ⇌ a ThiS sulfur-carrier protein + ATP  (intracellular)

310. MNXR24802_i, EC 2.8.1.10
   2-iminoacetate + 1-deoxy-D-xylulose 5-phosphate(2-) + a thiocarboxy-adenylated-[ThiS-Protein] ⇌ a ThiS sulfur-carrier protein + 2 H2O + (R,Z)- 2-(2-carboxy-4-methylthiazol-5(2H)-ylidene)ethyl phosphate  (intracellular)

311. MNXR62641_i, EC 2.5.1.3
   2 H(+) + 2-Methyl-4-amino-5-hydroxymethylpyrimidine diphosphate + (R,Z)- 2-(2-carboxy-4-methylthiazol-5(2H)-ylidene)ethyl phosphate ⇌ diphosphate(3-) + CO(2) + thiamine(1+) monophosphate(2-)  (intracellular)
   Genes: MetaCyc_GI28_3269_MONOMER

312. MNXR20900_i, EC 1.14.12.13
   H(+) + NADH(2-) + 2-bromobenzoate + dioxygen ⇌ CO(2) + catechol + NAD(+) + bromide  (intracellular)
   Genes: MetaCyc_GI28_2104_MONOMER

313. MNXR20899_i, EC 1.14.12.13
   H(+) + NADH(2-) + dioxygen + 2-fluorobenzoate ⇌ CO(2) + catechol + NAD(+) + fluoride  (intracellular)
   Genes: MetaCyc_GI28_2104_MONOMER

314. MNXR63176_i, EC 1.14.12.13
   H(+) + NADH(2-) + dioxygen + 2-halobenzoate ⇌ CO(2) + catechol + halide + NAD(+)  (intracellular)
   Genes: MetaCyc_GI28_2104_MONOMER

315. MNXR61477_i, EC 3.8.1.10, 3.8.1.2
   H2O + an (S)-2-haloacid ⇌ (R)-2-hydroxyacid + halide  (intracellular)
   Genes: MetaCyc_GI28_4512_MONOMER or MetaCyc_GI28_5219_MONOMER or MetaCyc_GI28_5535_MONOMER or MetaCyc_GI28_2221_MONOMER

316. MNXR20901_i, EC 1.14.12.13
   H(+) + NADH(2-) + 2-iodobenzoate + dioxygen ⇌ CO(2) + iodide + catechol + NAD(+)  (intracellular)

317. 4-(phosphonooxy)threonine:NAD oxidoreductase (MNXR16307_i), EC 1.1.1.262
   NADH(2-) + 3-ammonio-2-oxopropyl phosphate(1-) + CO(2) ⇌ 4-(phosphonooxy)-L-threonine + NAD(+)  (intracellular)
   Genes: MetaCyc_GI28_393_MONOMER or MetaCyc_GI28_1207_MONOMER

318. MNXR23948_i, EC 1.3.1.9
   H(+) + NADH(2-) + a crotonyl-[acp] ⇌ a butyryl-[acp] + NAD(+)  (intracellular)

319. MNXR62129_i, EC 2.3.1.184
   H(+) + 5'-S-methyl-5'-thioadenosine + N-butyryl-L-homoserine lactone + holo-[acyl-carrier protein] ⇌ S-adenosyl-L-methionine + a butyryl-[acp]  (intracellular)
   Genes: MetaCyc_GI28_4416_MONOMER

320. MNXR63792_i, EC 2.3.1.41
   H(+) + a butyryl-[acp] + malonyl-CoA ⇌ CoA + CO(2) + a 3-oxo-hexanoyl-[acp]  (intracellular)
   Genes: MetaCyc_GI28_2721_MONOMER or MetaCyc_GI28_2722_MONOMER or MetaCyc_GI28_2725_MONOMER or MetaCyc_GI28_2589_MONOMER

321. MNXR62127_i, EC 2.3.1.184
   H(+) + 5'-S-methyl-5'-thioadenosine + N-(3-oxohexanoyl)homoserine lactone + holo-[acyl-carrier protein] ⇌ S-adenosyl-L-methionine + a 3-oxo-hexanoyl-[acp]  (intracellular)

322. MNXR23864_i, EC 1.1.1.100
   H(+) + NADPH + a 3-oxo-hexanoyl-[acp] ⇌ an (R)-3-hydroxyhexanoyl-[acp] + NADP(+)  (intracellular)

323. MNXR23865_i, EC 4.2.1.59
   H2O + a trans hex-2-enoyl-[acp] ⇌ an (R)-3-hydroxyhexanoyl-[acp]  (intracellular)

324. benzoyl-CoA,NADPH:oxygen oxidoreductase (2,3-hydroxylating) (MNXR9020_i), EC 1.14.12.21
   H(+) + benzoyl-CoA + dioxygen + NADPH ⇌ 2,3-dihydroxy-2,3-dihydrobenzoyl-CoA(4-) + NADP(+)  (intracellular)
   Genes: MetaCyc_GI28_2421_MONOMER or MetaCyc_GI28_2422_MONOMER

325. MNXR37353_i, EC 4.1.2.44
   H(+) + H2O + 2,3-dihydroxy-2,3-dihydrobenzoyl-CoA(4-) ⇌ formate + 3,4-dehydroadipyl-CoA semialdehyde  (intracellular)
   Genes: MetaCyc_GI28_2423_MONOMER

326. MNXR62274_i, EC 1.2.1.77
   H2O + NADP(+) + 3,4-dehydroadipyl-CoA semialdehyde ⇌ 2 H(+) + NADPH + cis-3,4-dehydroadipyl-CoA  (intracellular)
   Genes: MetaCyc_GI28_2426_MONOMER

327. MNXR63202_i
   2 H(+) + 2,3-didehydroadipoyl-CoA ⇌ cis-3,4-dehydroadipyl-CoA  (intracellular)

328. MNXR22864_i
   H2O + formyl-isoglutamine ⇌ formate + L-isoglutamine  (intracellular)

329. GTP 7,8-8,9-dihydrolase (MNXR2834_i), EC 3.5.4.16
   H2O + GTP ⇌ H(+) + formate + 7,8-dihydroneopterin 3'-triphosphate(4-)  (intracellular)
   Genes: MetaCyc_GI28_4365_MONOMER or MetaCyc_GI28_5024_MONOMER

330. Formyl-L-methionyl peptide amidohydrolase (MNXR7342_i), EC 3.5.1.88
   H2O + formyl-L-methionyl peptide ⇌ H(+) + formate + methionyl peptide  (intracellular)
   Genes: MetaCyc_GI28_51_MONOMER or MetaCyc_GI28_2192_MONOMER

331. MNXR37029_i, EC 3.5.1.9
   H2O + N-formylkynurenine ⇌ 3 H(+) + L-kynurenine zwitterion + formate  (intracellular)
   Genes: MetaCyc_GI28_2927_MONOMER

332. glycinamide ribonucleotide transformylase (MNXR2552_i), EC 2.1.2.-
   H(+) + N(2)-formyl-N(1)-(5-phospho-D-ribosyl)glycinamide(2-) + ADP + phosphate ⇌ ATP + formate + N(1)-(5-phospho-D-ribosyl)glycinamide(1-)  (intracellular)
   Genes: MetaCyc_GI28_2852_MONOMER

333. MNXR22526_i
   H(+) + formate + 5,6,7,8-tetrahydromethanopterin(3-) ⇌ N(5)-formyl-5,6,7,8-tetrahydromethanopterin(3-) + H2O  (intracellular)
   Genes: MetaCyc_GI28_4040_MONOMER

334. MNXR57577_i, EC 4.1.99.17
   3 H(+) + 5'-deoxyadenosine + formate + L-methionine zwitterion + 4-amino-2-methyl-5-phosphonatomethylpyrimidine(2-) + carbon monoxide ⇌ S-adenosyl-L-methionine + 5-amino-1-(5-phosphonato-D-ribosyl)imidazol-3-ium  (intracellular)
   Genes: MetaCyc_GI28_2400_MONOMER

335. MNXR61507_i, EC 2.3.1.184
   H(+) + 5'-S-methyl-5'-thioadenosine + an acyl-homoserine lactone + holo-[acyl-carrier protein] ⇌ S-adenosyl-L-methionine + acyl-[acyl-carrier protein]  (intracellular)
   Genes: MetaCyc_GI28_4416_MONOMER

336. RXN-13835
   acyl-[acyl-carrier protein] + a reduced flavodoxin + dioxygen ⇌ a 7-hydroxy-long-chain acyl-[acp]: + an oxidized flavodoxin + H2O  (intracellular)

337. RXN-13991
   a 7,8-dihydroxy-long-chain acyl-[acp]: + dioxygen + a reduced flavodoxin ⇌ 7-oxoheptanoyl-[acyl-carrier-protein]: + an n-alkanal + 2 H2O + an oxidized flavodoxin  (intracellular)

338. RXN-13834
   acyl-[acyl-carrier protein] + 2 a reduced flavodoxin + 3 dioxygen ⇌ a pimelyl-[acp] + an n-alkanal + 2 an oxidized flavodoxin + 3 H2O + H(+)  (intracellular)

339. MNXR37414_i, EC 2.3.1.47
   H(+) + a pimelyl-[acp] + L-alanine zwitterion ⇌ 8-amino-7-oxononanoic acid zwitterion + CO(2) + holo-[acyl-carrier protein]  (intracellular)
   Genes: MetaCyc_GI28_173_MONOMER

340. MNXR38095_i, EC 2.3.1.129
   UDP-N-acetyl-alpha-D-glucosamine(2-) + an (3R)-3-hydroxymyristoyl-[acp] ⇌ UDP-3-O-[(3R)-3-hydroxytetradecanoyl]-N-acetyl-alpha-D-glucosamine + holo-[acyl-carrier protein]  (intracellular)
   Genes: MetaCyc_GI28_2175_MONOMER

341. MNXR62131_i, EC 2.3.1.184
   H(+) + 5'-S-methyl-5'-thioadenosine + HAI-1 + holo-[acyl-carrier protein] ⇌ S-adenosyl-L-methionine + a (R)-3-hydroxybutanoyl-[acp]  (intracellular)

342. MNXR20006_i, EC 4.2.1.59
   H2O + a crotonyl-[acp] ⇌ a (R)-3-hydroxybutanoyl-[acp]  (intracellular)

343. MNXR23861_i, EC 1.1.1.100
   H(+) + NADPH + an acetoacetyl-[acp] ⇌ NADP(+) + a (R)-3-hydroxybutanoyl-[acp]  (intracellular)
   Genes: MetaCyc_GI28_2587_MONOMER or MetaCyc_GI28_2723_MONOMER

344. MNXR62701_i
   H(+) + NADPH + selenodiglutathione(2-) ⇌ H(+) + NADP(+) + glutathione + glutathioselenol(1-)  (intracellular)

345. MNXR62703_i
   H(+) + NADPH + glutathioselenol(1-) ⇌ NADP(+) + glutathione + hydrogen selenide  (intracellular)

346. S-(2-Hydroxyacyl)glutathione hydrolase (MNXR59599_i), EC 3.1.2.6
   H2O + S-(2-hydroxyacyl)glutathione ⇌ glutathione + 2-hydroxy carboxylate  (intracellular)
   Genes: MetaCyc_GI28_2545_MONOMER

347. MNXR23659_i, EC 2.3.2.2
   hypoglycin A + glutathione ⇌ hypoglycin B + L-cysteinylglycine  (intracellular)
   Genes: MetaCyc_GI28_4374_MONOMER or MetaCyc_GI28_2506_MONOMER or MetaCyc_GI28_3011_MONOMER

348. MNXR62674_i, EC 1.8.4.9
   3 H(+) + selenous acid + AMP + glutathione disulfide(2-) ⇌ 2 H(+) + adenosine 5'-phosphoselenate + 2 glutathione  (intracellular)

349. MNXR63158_i, EC 2.5.1.18
   glutathione + 4-hydroxynon-2-enal ⇌ 4-hydroxy-2-nonenal-glutathione conjugate  (intracellular)
   Genes: MetaCyc_GI28_605_MONOMER or MetaCyc_GI28_609_MONOMER or MetaCyc_GI28_797_MONOMER or MetaCyc_GI28_914_MONOMER or MetaCyc_GI28_1116_MONOMER or MetaCyc_GI28_1122_MONOMER or MetaCyc_GI28_1193_MONOMER or MetaCyc_GI28_1515_MONOMER or MetaCyc_GI28_1642_MONOMER or MetaCyc_GI28_3031_MONOMER or MetaCyc_GI28_3238_MONOMER or MetaCyc_GI28_3405_MONOMER or MetaCyc_GI28_3575_MONOMER

350. MNXR61974_i, EC 2.5.1.18
   H(+) + 2,4-dinitrophenyl-S-glutathione + Cl(-) ⇌ 1-chloro-2,4-dinitrobenzene + glutathione  (intracellular)
   Genes: MetaCyc_GI28_605_MONOMER or MetaCyc_GI28_609_MONOMER or MetaCyc_GI28_797_MONOMER or MetaCyc_GI28_914_MONOMER or MetaCyc_GI28_1116_MONOMER or MetaCyc_GI28_1122_MONOMER or MetaCyc_GI28_1193_MONOMER or MetaCyc_GI28_1515_MONOMER or MetaCyc_GI28_1642_MONOMER or MetaCyc_GI28_3031_MONOMER or MetaCyc_GI28_3238_MONOMER or MetaCyc_GI28_3405_MONOMER or MetaCyc_GI28_3575_MONOMER

351. MNXR20437_i, EC 2.5.1.18
   glutathione + RX ⇌ HX + a glutathione-toxin conjugate  (intracellular)
   Genes: MetaCyc_GI28_605_MONOMER or MetaCyc_GI28_609_MONOMER or MetaCyc_GI28_797_MONOMER or MetaCyc_GI28_914_MONOMER or MetaCyc_GI28_1116_MONOMER or MetaCyc_GI28_1122_MONOMER or MetaCyc_GI28_1193_MONOMER or MetaCyc_GI28_1515_MONOMER or MetaCyc_GI28_1642_MONOMER or MetaCyc_GI28_3031_MONOMER or MetaCyc_GI28_3238_MONOMER or MetaCyc_GI28_3405_MONOMER or MetaCyc_GI28_3575_MONOMER

352. RXN-14023
   glycolaldehyde + H(+) + NADPH ⇌ ethylene glycol + NADP(+)  (intracellular)
   Genes: MetaCyc_GI28_3986_MONOMER or MetaCyc_GI28_4376_MONOMER or MetaCyc_GI28_4424_MONOMER or MetaCyc_GI28_4436_MONOMER or MetaCyc_GI28_4454_MONOMER or MetaCyc_GI28_4466_MONOMER or MetaCyc_GI28_4718_MONOMER or MetaCyc_GI28_5103_MONOMER or MetaCyc_GI28_5218_MONOMER or MetaCyc_GI28_5266_MONOMER or MetaCyc_GI28_5320_MONOMER or MetaCyc_GI28_5675_MONOMER or MetaCyc_GI28_5870_MONOMER or MetaCyc_GI28_30_MONOMER or MetaCyc_GI28_596_MONOMER or MetaCyc_GI28_858_MONOMER or MetaCyc_GI28_866_MONOMER or MetaCyc_GI28_969_MONOMER or MetaCyc_GI28_1484_MONOMER or MetaCyc_GI28_1573_MONOMER or MetaCyc_GI28_1648_MONOMER or MetaCyc_GI28_2037_MONOMER or MetaCyc_GI28_2426_MONOMER or MetaCyc_GI28_3432_MONOMER or MetaCyc_GI28_3652_MONOMER

353. MNXR62516_i, EC 1.2.1.-
   H(+) + H(+) + apo-4'-lycopenoate + NADPH ⇌ apo-4'-lycopenal + H2O + NADP(+)  (intracellular)
   Genes: MetaCyc_GI28_3986_MONOMER or MetaCyc_GI28_4376_MONOMER or MetaCyc_GI28_4424_MONOMER or MetaCyc_GI28_4436_MONOMER or MetaCyc_GI28_4454_MONOMER or MetaCyc_GI28_4466_MONOMER or MetaCyc_GI28_4718_MONOMER or MetaCyc_GI28_5103_MONOMER or MetaCyc_GI28_5218_MONOMER or MetaCyc_GI28_5266_MONOMER or MetaCyc_GI28_5320_MONOMER or MetaCyc_GI28_5675_MONOMER or MetaCyc_GI28_5870_MONOMER or MetaCyc_GI28_30_MONOMER or MetaCyc_GI28_596_MONOMER or MetaCyc_GI28_858_MONOMER or MetaCyc_GI28_866_MONOMER or MetaCyc_GI28_969_MONOMER or MetaCyc_GI28_1484_MONOMER or MetaCyc_GI28_1573_MONOMER or MetaCyc_GI28_1648_MONOMER or MetaCyc_GI28_2037_MONOMER or MetaCyc_GI28_2426_MONOMER or MetaCyc_GI28_3432_MONOMER or MetaCyc_GI28_3652_MONOMER

354. MNXR21848_i
   all-trans-3,4-didehydrolycopene ⇌ apo-4'-lycopenal  (intracellular)
   Genes: MetaCyc_GI28_4430_MONOMER

355. MNXR3146_i, EC 1.1.1.86
   H(+) + (S)-2-hydroxy-2-ethyl-3-oxobutanoate + NADPH ⇌ (2R,3R)-2,3-dihydroxy-3-methylpentanoate + NADP(+)  (intracellular)
   Genes: MetaCyc_GI28_1078_MONOMER

356. RXN-14014
   (4S)-4-hydroxy-2,3,4,5-tetrahydro-(2S)-dipicolinate + NADPH + H(+) ⇌ (S)-2,3,4,5-tetrahydrodipicolinate(2-) + NADP(+) + H2O  (intracellular)
   Genes: MetaCyc_GI28_3077_MONOMER

357. MNXR32099_i, EC 1.3.1.54
   H(+) + NADPH + precorrin-6A ⇌ NADP(+) + precorrin-6B  (intracellular)
   Genes: MetaCyc_GI28_3755_MONOMER

358. RXN-14050
   1-pyrroline-3-hydroxy-5-carboxylate + NADP(+) + 2 H2O ⇌ NADPH + H(+) + 4-hydroxy-L-glutamate: C5H8NO5  (intracellular)
   Genes: MetaCyc_GI28_3581_MONOMER

359. MNXR20512_i, EC 1.2.1.50
   H(+) + acyl-CoA + NADPH ⇌ CoA + NADP(+) + long-chain aldehydes  (intracellular)
   Genes: MetaCyc_GI28_3510_MONOMER

360. S-(hydroxymethyl)glutathione:NADP+ oxidoreductase (MNXR8605_i), EC 1.1.1.284
   H(+) + NADPH + S-formylglutathionate(1-) ⇌ S-(hydroxymethyl)glutathione(1-) + NADP(+)  (intracellular)
   Genes: MetaCyc_GI28_2950_MONOMER

361. MNXR62155_i, EC 1.2.1.50
   H(+) + acyl-CoA + NADPH ⇌ CoA + NADP(+) + a very-long-chain aldehyde  (intracellular)
   Genes: MetaCyc_GI28_3510_MONOMER

362. MNXR37828_i, EC 1.14.13.-
   3 H(+) + NADP(+) + divinyl protochlorophyllide a ⇌ NADPH + 131-oxo-magnesium-protoporphyrin IX 13-monomethyl ester  (intracellular)

363. MNXR37827_i, EC 1.14.13.-
   3 H(+) + NADP(+) + 131-oxo-magnesium-protoporphyrin IX 13-monomethyl ester ⇌ NADPH + 131-hydroxy-magnesium-protoporphyrin IX 13-monomethyl ester  (intracellular)

364. MNXR52397_i, EC 1.14.13.-
   H2O + NADPH + magnesium-protoporphyrin IX 13-monomethyl ester ⇌ 3 H(+) + NADP(+) + 131-hydroxy-magnesium-protoporphyrin IX 13-monomethyl ester  (intracellular)

365. MNXR24381_i, EC 1.3.1.-
   a (1'-hydroxy-3',5'-dioxo-2'-(3''-oxobutanoyl)cyclohexyl)-3,5-dioxohexanethioate-[PKS-acp] + NADPH ⇌ a (1',5'-dihydroxy-3'-oxo-2'-(3''-oxobutanoyl)cyclohexyl)-3,5-dioxohexanethioate-[PKS-acp] + NADP(+)  (intracellular)
   Genes: MetaCyc_GI28_3820_MONOMER or MetaCyc_GI28_4774_MONOMER or MetaCyc_GI28_4896_MONOMER or MetaCyc_GI28_5083_MONOMER or MetaCyc_GI28_5357_MONOMER or MetaCyc_GI28_99_MONOMER or MetaCyc_GI28_558_MONOMER or MetaCyc_GI28_1148_MONOMER or MetaCyc_GI28_1892_MONOMER or MetaCyc_GI28_2880_MONOMER or MetaCyc_GI28_3497_MONOMER

366. MNXR5632_i, EC 1.1.1.-, 1.1.1.42
   H(+) + oxalatosuccinate(3-) + NADPH ⇌ D-threo-isocitrate(3-) + NADP(+)  (intracellular)
   Genes: MetaCyc_GI28_4626_MONOMER or MetaCyc_GI28_2869_MONOMER

367. MNXR444_i, EC 4.2.1.3
   H2O + cis-aconitate(3-) ⇌ D-threo-isocitrate(3-)  (intracellular)

368. RXN-14047
   citrate ⇌ D-threo-isocitrate(3-)  (intracellular)
   Genes: MetaCyc_GI28_4949_MONOMER

369. reduced-riboflavin:NADP+ oxidoreductase (MNXR2261_i), EC 1.5.1.30, 1.5.1.41
   2 H(+) + riboflavin + NADPH ⇌ H(+) + reduced riboflavin + NADP(+)  (intracellular)
   Genes: MetaCyc_GI28_3947_MONOMER or MetaCyc_GI28_4836_MONOMER or MetaCyc_GI28_5441_MONOMER

370. MNXR62624_i, EC 1.1.1.36
   H(+) + β-ketovaleryl-CoA + NADPH ⇌ (R)-3-hydroxyvaleryl-CoA + NADP(+)  (intracellular)
   Genes: MetaCyc_GI28_5939_MONOMER or MetaCyc_GI28_1808_MONOMER

371. MNXR62894_i, EC 1.1.1.36
   H(+) + 3-oxo-fatty acyl-CoA(4-) + NADPH ⇌ NADP(+) + a (3R)-3-hydroxyacyl-CoA  (intracellular)
   Genes: MetaCyc_GI28_5939_MONOMER or MetaCyc_GI28_1808_MONOMER

372. MNXR22956_i, EC 4.2.1.17
   a cis-2-enoyl-CoA + H2O ⇌ a (3R)-3-hydroxyacyl-CoA  (intracellular)
   Genes: MetaCyc_GI28_3823_MONOMER or MetaCyc_GI28_3853_MONOMER or MetaCyc_GI28_3888_MONOMER or MetaCyc_GI28_3889_MONOMER or MetaCyc_GI28_3985_MONOMER or MetaCyc_GI28_4061_MONOMER or MetaCyc_GI28_4699_MONOMER or MetaCyc_GI28_4734_MONOMER or MetaCyc_GI28_215_MONOMER or MetaCyc_GI28_382_MONOMER or MetaCyc_GI28_497_MONOMER or MetaCyc_GI28_1120_MONOMER or MetaCyc_GI28_1336_MONOMER or MetaCyc_GI28_1907_MONOMER or MetaCyc_GI28_2155_MONOMER or MetaCyc_GI28_2662_MONOMER or MetaCyc_GI28_3181_MONOMER or MetaCyc_GI28_1115_MONOMER or MetaCyc_GI28_1343_MONOMER

373. MNXR22911_i, EC 4.2.1.119
   H2O + a trans-2-enoyl-CoA ⇌ a (3R)-3-hydroxyacyl-CoA  (intracellular)
   Genes: MetaCyc_GI28_3823_MONOMER or MetaCyc_GI28_3853_MONOMER or MetaCyc_GI28_3888_MONOMER or MetaCyc_GI28_3889_MONOMER or MetaCyc_GI28_3985_MONOMER or MetaCyc_GI28_4061_MONOMER or MetaCyc_GI28_4699_MONOMER or MetaCyc_GI28_4734_MONOMER or MetaCyc_GI28_215_MONOMER or MetaCyc_GI28_382_MONOMER or MetaCyc_GI28_497_MONOMER or MetaCyc_GI28_1120_MONOMER or MetaCyc_GI28_1336_MONOMER or MetaCyc_GI28_1907_MONOMER or MetaCyc_GI28_2155_MONOMER or MetaCyc_GI28_2662_MONOMER or MetaCyc_GI28_3181_MONOMER

374. MNXR63284_i, EC 1.1.1.36
   H(+) + NADPH + acetoacetyl-CoA ⇌ (R)-3-hydroxybutanoyl-CoA(4-) + NADP(+)  (intracellular)

375. MNXR21508_i, EC 1.3.1.10
   H(+) + an enoylglutaryl-[acp] methyl ester + NADPH ⇌ a glutaryl-[acp] methyl ester + NADP(+)  (intracellular)

376. MNXR37413_i, EC 2.3.1.41
   a 3-oxo-pimelyl-[acp] methyl ester + CO(2) + holo-[acyl-carrier protein] ⇌ a glutaryl-[acp] methyl ester + a malonyl-[acp]  (intracellular)
   Genes: MetaCyc_GI28_2589_MONOMER

377. RXN3O-1803
   a palmitoyl-[acp] + a malonyl-[acp] ⇌ a 3-oxo-stearoyl-[acp] + CO(2) + holo-[acyl-carrier protein]  (intracellular)
   Genes: MetaCyc_GI28_2589_MONOMER

378. MNXR23932_i, EC 1.1.1.100
   H(+) + a 3-oxo-stearoyl-[acp] + NADPH ⇌ a (R)-3-hydroxystearoyl-[acp] + NADP(+)  (intracellular)

379. MNXR23933_i, EC 4.2.1.59
   a trans-octadec-2-enoyl-[acp] + H2O ⇌ a (R)-3-hydroxystearoyl-[acp]  (intracellular)

380. primary_alcohol:NADP+ oxidoreductase (MNXR14636_i), EC 1.1.1.2, 1.1.1.71
   H(+) + aldehyde + NADPH ⇌ NADP(+) + a primary alcohol  (intracellular)
   Genes: MetaCyc_GI28_4125_MONOMER or MetaCyc_GI28_1750_MONOMER

381. phosphate-monoester phosphohydrolase (MNXR56440_i), EC 3.1.3.1, 3.1.3.2
   a primary alcohol + phosphate ⇌ phosphate monoester (0) + H2O  (intracellular)
   Genes: MetaCyc_GI28_4809_MONOMER or MetaCyc_GI28_2512_MONOMER

382. MNXR61450_i, EC 1.11.1.15
   [protein]-disulfide + H2O + a primary alcohol ⇌ alkyl hydroperoxide + 2 peptidyl-cysteine  (intracellular)
   Genes: MetaCyc_GI28_3785_MONOMER or MetaCyc_GI28_4331_MONOMER or MetaCyc_GI28_5597_MONOMER or MetaCyc_GI28_3831_MONOMER or MetaCyc_GI28_1735_MONOMER or MetaCyc_GI28_2204_MONOMER

383. MNXR63926_i, EC 1.11.1.15
   thioredoxin + alkyl hydroperoxide ⇌ thioredoxin disulfide + H2O + a primary alcohol  (intracellular)
   Genes: MetaCyc_GI28_3785_MONOMER or MetaCyc_GI28_4331_MONOMER or MetaCyc_GI28_5597_MONOMER or MetaCyc_GI28_3831_MONOMER or MetaCyc_GI28_1735_MONOMER or MetaCyc_GI28_2204_MONOMER

384. MNXR62107_i, EC 1.8.1.-
   H2O + NAD(+) + a primary alcohol ⇌ H(+) + NADH(2-) + alkyl hydroperoxide  (intracellular)
   Genes: MetaCyc_GI28_3784_MONOMER

385. MNXR64144_i, EC 1.2.1.-
   H2O + fatty aldehyde + NAD(+) ⇌ 2 H(+) + NADH(2-) + a 2,3,4-saturated fatty acid  (intracellular)

386. MNXR61858_i, EC 6.2.1.3
   diphosphate(3-) + AMP + a 2,3,4-saturated fatty acyl CoA ⇌ CoA + ATP + a 2,3,4-saturated fatty acid  (intracellular)
   Genes: MetaCyc_GI28_1437_MONOMER

387. MNXR23934_i, EC 1.3.1.9
   H(+) + NADH(2-) + a trans-octadec-2-enoyl-[acp] ⇌ a stearoyl-[acp] + NAD(+)  (intracellular)

388. MNXR22320_i, EC 1.1.1.35
   H(+) + NADH(2-) + 3,24-dioxocholest-4-en-26-oyl-CoA ⇌ NAD(+) + 24-hydroxy-3-oxocholest-4-en-26-oyl-CoA  (intracellular)
   Genes: MetaCyc_GI28_4225_MONOMER or MetaCyc_GI28_4917_MONOMER or MetaCyc_GI28_6026_MONOMER or MetaCyc_GI28_380_MONOMER or MetaCyc_GI28_1121_MONOMER or MetaCyc_GI28_1702_MONOMER or MetaCyc_GI28_2435_MONOMER

389. MNXR22324_i, EC 1.1.1.35
   H(+) + NADH(2-) + 3,22-dioxochol-4-en-24-oyl-CoA ⇌ NAD(+) + 22-hydroxy-3-oxochol-4-en-24-oyl-CoA  (intracellular)
   Genes: MetaCyc_GI28_4225_MONOMER or MetaCyc_GI28_4917_MONOMER or MetaCyc_GI28_6026_MONOMER or MetaCyc_GI28_380_MONOMER or MetaCyc_GI28_1121_MONOMER or MetaCyc_GI28_1702_MONOMER or MetaCyc_GI28_2435_MONOMER

390. MNXR22345_i, EC 1.1.1.35
   H(+) + NADH(2-) + 3-[(3aS,4S,5R,7aS)-5-hydroxy-7a-methyl-1-oxo-octahydro-1H-inden-4-yl]-3-oxopropanoyl-CoA ⇌ NAD(+) + 3-[(3aS,4S,5R,7aS)-5-hydroxy-7a-methyl-1-oxo-octahydro-1H-inden-4-yl]-3-hydroxypropanoyl-CoA  (intracellular)
   Genes: MetaCyc_GI28_4225_MONOMER or MetaCyc_GI28_4917_MONOMER or MetaCyc_GI28_6026_MONOMER or MetaCyc_GI28_380_MONOMER or MetaCyc_GI28_1121_MONOMER or MetaCyc_GI28_1702_MONOMER or MetaCyc_GI28_2435_MONOMER

391. MNXR22344_i, EC 4.2.1.-
   H2O + (2E)-3-[(3aS,4S,5R,7aS)-5-hydroxy-7a-methyl-1-oxo-octahydro-1H-inden-4-yl]prop-2-enoyl-CoA ⇌ 3-[(3aS,4S,5R,7aS)-5-hydroxy-7a-methyl-1-oxo-octahydro-1H-inden-4-yl]-3-hydroxypropanoyl-CoA  (intracellular)

392. MNXR21331_i, EC 1.1.1.35
   H(+) + NADH(2-) + 4-hydroxybenzoyl-acetyl-CoA ⇌ 3-(4-hydroxyphenyl)-3-hydroxy-propionyl-CoA + NAD(+)  (intracellular)
   Genes: MetaCyc_GI28_4225_MONOMER or MetaCyc_GI28_4917_MONOMER or MetaCyc_GI28_6026_MONOMER or MetaCyc_GI28_380_MONOMER or MetaCyc_GI28_1121_MONOMER or MetaCyc_GI28_1702_MONOMER or MetaCyc_GI28_2435_MONOMER

393. MNXR21330_i, EC 4.2.1.17
   H2O + 4-coumaroyl-CoA ⇌ 3-(4-hydroxyphenyl)-3-hydroxy-propionyl-CoA  (intracellular)
   Genes: MetaCyc_GI28_3823_MONOMER or MetaCyc_GI28_3853_MONOMER or MetaCyc_GI28_3888_MONOMER or MetaCyc_GI28_3889_MONOMER or MetaCyc_GI28_3985_MONOMER or MetaCyc_GI28_4061_MONOMER or MetaCyc_GI28_4699_MONOMER or MetaCyc_GI28_4734_MONOMER or MetaCyc_GI28_215_MONOMER or MetaCyc_GI28_382_MONOMER or MetaCyc_GI28_497_MONOMER or MetaCyc_GI28_1120_MONOMER or MetaCyc_GI28_1336_MONOMER or MetaCyc_GI28_1907_MONOMER or MetaCyc_GI28_2155_MONOMER or MetaCyc_GI28_2662_MONOMER or MetaCyc_GI28_3181_MONOMER or MetaCyc_GI28_1115_MONOMER or MetaCyc_GI28_1343_MONOMER

394. MNXR62629_i, EC 1.1.1.35
   H(+) + NADH(2-) + 3-oxohexanoyl-CoA ⇌ (S)-3-hydroxyhexanoyl-CoA + NAD(+)  (intracellular)
   Genes: MetaCyc_GI28_4225_MONOMER or MetaCyc_GI28_4917_MONOMER or MetaCyc_GI28_6026_MONOMER or MetaCyc_GI28_380_MONOMER or MetaCyc_GI28_1121_MONOMER or MetaCyc_GI28_1702_MONOMER or MetaCyc_GI28_2435_MONOMER

395. MNXR62610_i, EC 1.1.1.35
   H(+) + NADH(2-) + 3-oxodecanoyl-CoA ⇌ (S)-3-hydroxydecanoyl-CoA + NAD(+)  (intracellular)
   Genes: MetaCyc_GI28_4225_MONOMER or MetaCyc_GI28_4917_MONOMER or MetaCyc_GI28_6026_MONOMER or MetaCyc_GI28_380_MONOMER or MetaCyc_GI28_1121_MONOMER or MetaCyc_GI28_1702_MONOMER or MetaCyc_GI28_2435_MONOMER

396. MNXR64215_i, EC 1.1.1.-
   H2O + 2 NAD(+) + UDP-N-acetyl-alpha-D-mannosamine ⇌ 3 H(+) + 2 NADH(2-) + UDP-N-acetyl-beta-D-mannosaminouronate  (intracellular)

397. MNXR56888_i, EC 2.4.1.180
   H(+) + UDP + beta-D-ManNAcA-(1->4)-alpha-D-GlcNAc-1-diphospho-ditrans,octacis-undecaprenol ⇌ N-acetyl-D-glucosaminyldiphospho-ditrans,octacis-undecaprenol + UDP-N-acetyl-beta-D-mannosaminouronate  (intracellular)

398. UDP-N-acetyl-D-glucosamine:undecaprenyl-phosphate N-acetyl-D-glucosamine phosphotransferase (MNXR39721_i), EC 2.7.8.33
   UDP-N-acetyl-alpha-D-glucosamine(2-) + ditrans,octacis-undecaprenyl phosphate ⇌ N-acetyl-D-glucosaminyldiphospho-ditrans,octacis-undecaprenol + UMP(2-)  (intracellular)